Purine catabolism in Lachnoclostridium nov ERR2230151
Subsystem of AGORA2 Lachnoclostridium nov ERR2230151, a genome-scale metabolic model of Lachnoclostridium nov ERR2230151, version 2.01. It holds 14 reactions and 20 genes.
Reactions are grouped by the subsystem they have in other AGORA2 strains.

reaction | equation | compartment | EC | gene rule | PMID
5aizc decarboxylase | 5-amino-1-(5-phospho-D-ribosyl)imidazole-4-carboxylate + H+ → 5-amino-1-(5-phospho-D-ribosyl)imidazole + CO2 | cytoplasm | 4.1.1.21 | (unknown gene and ERR2230151.contigs.RAST.CDS.2247) or ERR2230151.contigs.RAST.CDS.2247 | -
Adenosine Deaminase | Adenosine + H2O + H+ → Inosine + Ammonium | cytoplasm | 3.5.4.4 | ERR2230151.contigs.RAST.CDS.1379 | -
Purine-Nucleoside Phosphorylase (Inosine) | Inosine + phosphate ⇌ Hypoxanthine + alpha-D-Ribose 1-phosphate | cytoplasm | 2.4.2.1, 2.4.2.15 | ERR2230151.contigs.RAST.CDS.1059 or ERR2230151.contigs.RAST.CDS.3160 | -
Purine-Nucleoside Phosphorylase (Deoxyinosine) | Deoxyinosine + phosphate ⇌ 2-Deoxy-D-ribose 1-phosphate + Hypoxanthine | cytoplasm | 2.4.2.1, 2.4.2.4 | ERR2230151.contigs.RAST.CDS.3160 or ERR2230151.contigs.RAST.CDS.1059 | -
Purine-Nucleoside Phosphorylase (Deoxyadenosine) | 2-deoxyadenosine + phosphate ⇌ 2-Deoxy-D-ribose 1-phosphate + Adenine | cytoplasm | 2.4.2.1 | ERR2230151.contigs.RAST.CDS.1059 or ERR2230151.contigs.RAST.CDS.3160 | -
Purine-Nucleoside Phosphorylase (Deoxyguanosine) | Deoxyguanosine + phosphate ⇌ 2-Deoxy-D-ribose 1-phosphate + Guanine | cytoplasm | 2.4.2.1, 2.4.2.4 | ERR2230151.contigs.RAST.CDS.1059 or ERR2230151.contigs.RAST.CDS.3160 | -
Guanine Deaminase | Guanine + H2O + H+ → Ammonium + Xanthine | cytoplasm | 3.5.4.3 | ERR2230151.contigs.RAST.CDS.1169 or ERR2230151.contigs.RAST.CDS.2234 or ERR2230151.contigs.RAST.CDS.3252 | -
xanthine phosphoribosyltransferase | 5-Phospho-alpha-D-ribose 1-diphosphate + Xanthine → Diphosphate + Xanthosine 5-phosphate | cytoplasm | 2.4.2.22, 2.4.2.8 | ERR2230151.contigs.RAST.CDS.28 or ERR2230151.contigs.RAST.CDS.171 | -
Xanthine:NAD+ Oxidoreductase | H2O + NAD+ + Xanthine → H+ + NADH + Urate | cytoplasm | 1.17.1.4 | (ERR2230151.contigs.RAST.CDS.3255 or ERR2230151.contigs.RAST.CDS.2966) and (ERR2230151.contigs.RAST.CDS.3254 or ERR2230151.contigs.RAST.CDS.2965) and (ERR2230151.contigs.RAST.CDS.2967 or ERR2230151.contigs.RAST.CDS.3253 or ERR2230151.contigs.RAST.CDS.2964 or ERR2230151.contigs.RAST.CDS.3158) | -
Purine-Nucleoside Phosphorylase (Guanosine) | Guanosine + phosphate ⇌ Guanine + alpha-D-Ribose 1-phosphate | cytoplasm | 2.4.2.1, 2.4.2.15 | ERR2230151.contigs.RAST.CDS.3160 or ERR2230151.contigs.RAST.CDS.1059 | -
adenosine hydrolase | Adenosine + H2O → Adenine + D-ribose | cytoplasm | 3.2.2.8 | ERR2230151.contigs.RAST.CDS.1315 | -
5-Nucleotidase (IMP) | H2O + IMP → Inosine + phosphate | cytoplasm | 3.1.3.5, 3.1.3.99 | ERR2230151.contigs.RAST.CDS.1385 | -
ureidoglycolate dehydrogenase | NAD+ + (-)-Ureidoglycolate → H+ + NADH + Oxalureate | cytoplasm | 1.1.1.154 | ERR2230151.contigs.RAST.CDS.3354 | -
(S)-urdglyc[c]:nad[c]P+ oxidoreductase | NADP+ + (-)-Ureidoglycolate ⇌ H+ + NADPH + Oxalureate | cytoplasm | 1.1.1.154 | ERR2230151.contigs.RAST.CDS.3354 | -